EMBL GEMs Neglecta timonensis SN17: Reactions with no subsystem
Organism: Neglecta timonensis SN17
11 reactions and 12 genes.

reaction | equation | compartment | EC | gene rule | PMID
Alcohol dehydrogenase (ethanol, NADP) | Acetaldehyde + H+ + NADPH -> Ethanol + NADP+ | cytosol | 1.1.1.71 | BN3911_RS16545 | -
Alcohol dehydrogenase (butanol) NADP depnedent | NADP+ + Butanol -> Butanal + H+ + NADPH | cytosol | 1.1.1, 1.1.1.-, 1.1.1.1 | BN3911_RS10200 | -
LL-diaminopimelate aminotransferase | LL-2,6-Diaminoheptanedioate + 2-Oxoglutarate -> L-Glutamate + H+ + H2O + 2,3,4,5-Tetrahydrodipicolinate | cytosol | 2.6.1.83 | BN3911_RS06930 | -
Biomass reaction | 0.000215957 10-Formyltetrahydrofolate + 0.497466 L-Alanine + 0.000215957 S-Adenosyl-L-methionine + 0.286451 L-Arginine + 0.233442 L-Asparagine + 0.233442 L-Aspartate + 52.4155 ATP + 0.00504062 Calcium + 0.00504062 Chloride + 0.000557809 CoA + 9.68419e-05 Co2+ + 0.129292 CTP + 0.000686609 Cu2+ + 0.0886878 L-Cysteine + 0.0253397 DATP + 0.0261638 DCTP + 0.0261638 DGTP + 0.0253397 DTTP + 0.000215957 FAD + 0.00650293 Fe2+ + 0.00756142 Fe3+ + 0.254849 L-Glutamine + 0.254849 L-Glutamate + 0.59329 Glycine + 0.208303 GTP + 47.0666 H2O + 0.0917461 L-Histidine + 0.281354 L-Isoleucine + 0.189029 Potassium + 0.436303 L-Leucine + 0.332324 L-Lysine + 0.148832 L-Methionine + 0.00840103 Magnesium + 0.000215957 5,10-Methylenetetrahydrofolate + 0.000669178 Mn2+ + 9.68419e-05 Menaquinol 8 + 0.00177318 NAD+ + 0.000432883 NADP+ + 0.179414 L-Phenylalanine + 0.214074 L-Proline + 0.000215957 Pyridoxal 5'-phosphate + 0.000215957 Riboflavin + 0.208977 L-Serine + 0.004201 Sulfate + 0.000215957 5,6,7,8-Tetrahydrofolate + 0.000215957 Thiamine diphosphate + 0.245675 L-Threonine + 0.0550478 L-Tryptophan + 0.133541 L-Tyrosine + 0.0968419 Undecaprenyl-diphospho-N-acetylmuramoyl-(N-acetylglucosamine)-L-ala-D-glu-meso-2,6-diaminopimeloyl-D-ala-D-ala + 0.139553 UTP + 0.409798 L-Valine + 0.000330231 Zinc -> 52.2462 ADP + 52.2462 H+ + 52.242 Phosphate + 0.749462 Diphosphate | cytosol | - | - | -
NADH oxidase | H+ + NADH + O2 -> Hydrogen peroxide + NAD+ | cytosol | 1.6.3.3 | BN3911_RS03420 and BN3911_RS03425 | -
Phosphoglycerate mutase | 3-Phospho-D-glycerate <-> D-Glycerate 2-phosphate | cytosol | 5.4.2.12 | gpmI or BN3911_RS10635 | -
SCYSSL | 2 Reduced glutathione + S-Sulfo-L-cysteine <-> L-Cysteine + Oxidized glutathione + H+ + Sulfite | cytosol | - | - | -
Cysteine lyase (nadph) | L-Cysteine + H+ + NADPH -> L-Alanine + Hydrogen sulfide + NADP+ | cytosol | - | BN3911_RS12785 | -
Sulfite reductase (ferredoxin dependent) | 8 H+ + Sulfite + 3 Ferredoxin (reduced form 4:2) -> 3 H2O + Hydrogen sulfide + 3 Ferredoxin (oxidized form 4:2) | cytosol | - | asrB and asrA | -
Pyruvate synthase | CoA + Pyruvate + Ferredoxin (oxidized form 4:2) <-> Acetyl-CoA + CO2 + H+ + Ferredoxin (reduced form 4:2) | cytosol | - | nifJ | -
Ferredoxin : nadp reductase | H+ + NADH + 2 NADP+ + Ferredoxin (reduced form 4:2) -> NAD+ + 2 NADPH + Ferredoxin (oxidized form 4:2) | cytosol | - | gltA | -